AGORA2 Staphylococcus aureus subsp aureus IS 250: Lysine metabolism
Organism: Staphylococcus aureus subsp aureus IS 250
8 reactions and 12 genes.

1. 4-hydroxy-tetrahydrodipicolinate synthase (4HTHDS)
   L-Aspartate 4-semialdehyde + Pyruvate <-> 4-hydroxy-tetrahydrodipicolinate + H2O + H+  (cytosol)
   Genes: 904789.3.1481.peg

2. 4-hydroxy-tetrahydrodipicolinate reductase (4HTHDR)
   4-hydroxy-tetrahydrodipicolinate + H+ + NADH <-> H2O + NAD+ + 2,3,4,5-Tetrahydrodipicolinate  (cytosol)
   Genes: 904789.3.1482.peg

3. L,L-diaminopimelate aminotransferase (irreversible) (26DAPLLATi)
   L-glutamate + H2O + H+ + 2,3,4,5-Tetrahydrodipicolinate -> LL-2,6-Diaminoheptanedioate + 2-Oxoglutarate  (cytosol)
   Genes: 904789.3.1483.peg

4. diaminopimelate epimerase (DAPE), EC 5.1.1.7
   LL-2,6-Diaminoheptanedioate <-> meso-2,6-Diaminoheptanedioate  (cytosol)
   Genes: IS250_RS04500
   MetaNetX MNXR1432

5. diaminopimelate decarboxylase (DAPDC), EC 4.1.1.20
   meso-2,6-Diaminoheptanedioate + H+ -> CO2 + L-lysine  (cytosol)
   Genes: 904789.3.1326_21.peg or 904789.3.1414.peg or 904789.3.1419_21.peg
   MetaNetX MNXR1430

6. lysine decarboxylase (LYSDC), EC 4.1.1.18
   H+ + L-lysine -> 1,5-Diaminopentane + CO2  (cytosol)
   Genes: IS250_RS00795
   MetaNetX MNXR3346

7. Acetyl-L,L-diaminopimelate aminotransferase (ACEDIPIT), EC 2.6.1.-
   2-Oxoglutarate + N6-Acetyl-LL-2,6-diaminoheptanedioate <-> N Acetyl L 2 amino 6 oxopimelate + L-glutamate  (cytosol)
   Genes: 904789.3.1484.peg or 904789.3.1485.peg or 904789.3.2371.peg
   MetaNetX MNXR36038

8. N-acetyl-L,L-diaminopimelate deacetylase irreversible (DAPDAi)
   H2O + N6-Acetyl-LL-2,6-diaminoheptanedioate -> LL-2,6-Diaminoheptanedioate + Acetate  (cytosol)
   Genes: 904789.3.1486_18.peg

Genes: 904789.3.1483.peg, 904789.3.1482.peg, 904789.3.1481.peg, 904789.3.1484.peg, 904789.3.1485.peg, 904789.3.2371.peg, 904789.3.1486_18.peg, 904789.3.1326_21.peg, 904789.3.1414.peg, 904789.3.1419_21.peg, IS250_RS04500, IS250_RS00795